One subsystem of AGORA 1.03 Bacillus amyloliquefaciens DSM7, a genome-scale metabolic model of Bacillus amyloliquefaciens DSM7: 19 reactions and 11 genes.

1. Hydroxybenzoate octaprenyltransferase, EC 2.5.1.39
   4-hydroxybenzoate + all-trans-Octaprenyl diphosphate -> 3-Octaprenyl-4-hydroxybenzoate + Diphosphate  (cytosol)
   Genes: unknown gene

2. Octaprenyl-hydroxybenzoate decarboxylase, EC 4.1.1.98
   3-Octaprenyl-4-hydroxybenzoate + proton -> 2-Octaprenylphenol + carbon dioxide  (cytosol)
   Genes: g.2986.peg.2049

3. 2-Octaprenylphenol hydroxylase (anaerobic)
   2-Octaprenylphenol + 2 ATP + 3 Water + Nicotinamide adenine dinucleotide -> 2-Octaprenyl-6-hydroxyphenol + 2 ADP + 3 proton + Nicotinamide adenine dinucleotide - reduced + 2 hydrogenphosphate  (cytosol)

4. 2-octaprenyl-6-hydroxyphenol methylase, EC 2.1.1.222
   2-Octaprenyl-6-hydroxyphenol + S-Adenosyl-L-methionine -> 2-Octaprenyl-6-methoxyphenol + S-Adenosyl-L-homocysteine + proton  (cytosol)
   Genes: unknown gene

5. 2-octaprenyl-6-methoxyphenol hydroxylase (anaerobic)
   2-Octaprenyl-6-methoxyphenol + 2 ATP + 3 Water + Nicotinamide adenine dinucleotide -> 2-Octaprenyl-6-methoxy-1,4-benzoquinol + 2 ADP + 3 proton + Nicotinamide adenine dinucleotide - reduced + 2 hydrogenphosphate  (cytosol)

6. 2-Octaprenyl-6-methoxy-benzoquinol methylase, EC 2.1.1.201
   2-Octaprenyl-6-methoxy-1,4-benzoquinol + S-Adenosyl-L-methionine -> 2-Octaprenyl-3-methyl-6-methoxy- 1,4-benzoquinol + S-Adenosyl-L-homocysteine + proton  (cytosol)
   Genes: 692420.6.peg.2343

7. 2-Octaprenyl-3-methyl-6-methoxy-1,4-benzoquinol hydroxylase (anaerobic)
   2-Octaprenyl-3-methyl-6-methoxy- 1,4-benzoquinol + 2 ATP + 3 Water + Nicotinamide adenine dinucleotide -> 2-Octaprenyl-3-methyl-5-hydroxy-6-methoxy-1,4-benzoquinol + 2 ADP + 3 proton + Nicotinamide adenine dinucleotide - reduced + 2 hydrogenphosphate  (cytosol)

8. 3-Dimethylubiquinonol 3-methyltransferase, EC 2.1.1.64
   2-Octaprenyl-3-methyl-5-hydroxy-6-methoxy-1,4-benzoquinol + S-Adenosyl-L-methionine -> S-Adenosyl-L-homocysteine + proton + Ubiquinol-8  (cytosol)

9. S-adenosylmethione:2-demthylmenaquinone methyltransferase (menaquinone 8)
   2-Demethylmenaquinone 8 + S-Adenosyl-L-methionine <-> S-Adenosyl-L-homocysteine + proton + Menaquinone 8  (cytosol)
   Genes: unknown gene

10. isochorismate synthase, EC 5.4.4.2
   chorismate <-> Isochorismate  (cytosol)
   Genes: 692420.6.peg.3077

11. 2-succinyl-5-enolpyruvyl-6-hydroxy-3-cyclohexene-1-carboxylic-acid synthase
   2-Oxoglutarate + proton + Isochorismate -> 2-Succinyl-5-enolpyruvyl-6-hydroxy-3-cyclohexene-1-carboxylate + carbon dioxide  (cytosol)
   Genes: 692420.6.peg.3076

12. 2-succinyl-6-hydroxy-2,4-cyclohexadiene-1-carboxylate synthase, EC 4.2.99.20
   2-Succinyl-5-enolpyruvyl-6-hydroxy-3-cyclohexene-1-carboxylate -> 2-Succinyl-6-hydroxy-2,4-cyclohexadiene-1-carboxylate + pyruvate  (cytosol)
   Genes: 692420.6.peg.3075

13. O-succinylbenzoate-CoA synthase, EC 4.2.1.113
   2-Succinyl-6-hydroxy-2,4-cyclohexadiene-1-carboxylate -> Water + o-Succinylbenzoate  (cytosol)
   Genes: 692420.6.peg.3072

14. o-succinylbenzoate-CoA ligase, EC 6.2.1.26
   ATP + Coenzyme A + o-Succinylbenzoate -> AMP + Diphosphate + O-Succinylbenzoyl-CoA  (cytosol)
   Genes: 692420.6.peg.3073

15. 1,4-dihydroxy-2-naphthoyl-CoA synthase
   proton + O-Succinylbenzoyl-CoA -> 1,4-Dihydroxy-2-naphthoyl-CoA + Water  (cytosol)
   Genes: 692420.6.peg.3074

16. naphthoate synthase, EC 4.1.3.36
   O-Succinylbenzoyl-CoA -> Coenzyme A + 1,4-Dihydroxy-2-naphthoate  (cytosol)
   Genes: ((g.2986.peg.2816)) or ((g.2986.peg.1549))

17. 1,4-dihydroxy-2-naphthoate octaprenyltransferase
   1,4-Dihydroxy-2-naphthoate + all-trans-Octaprenyl diphosphate -> 2-Demethylmenaquinone 8 + carbon dioxide + proton + Diphosphate  (cytosol)
   Genes: 692420.6.peg.3957

18. 1,4-dihydroxy-2-naphthoate octaprenyltransferase, EC 2.5.1.74
   1,4-Dihydroxy-2-naphthoate + proton + all-trans-Octaprenyl diphosphate -> 2-Demethylmenaquinol 8 + carbon dioxide + Diphosphate  (cytosol)
   Genes: unknown gene

19. S-adenosylmethione:2-demthylmenaquinole methyltransferase (menaquinone 8), EC 2.1.1.163
   2-Demethylmenaquinol 8 + S-Adenosyl-L-methionine -> S-Adenosyl-L-homocysteine + proton + Menaquinol 8  (cytosol)
   Genes: 692420.6.peg.2343

Genes: 692420.6.peg.2343, 692420.6.peg.3957, 692420.6.peg.3074, 692420.6.peg.3077, g.2986.peg.2816, g.2986.peg.1549, g.2986.peg.2049, 692420.6.peg.3076, 692420.6.peg.3075, 692420.6.peg.3073, 692420.6.peg.3072

Subsystem: Ubiquinone and other terpenoid-quinone biosynthesis